A KEGG organism pathway
Organism: Francisella tularensis subsp. tularensis SCHU S4 NR-28534 (Prokaryotes > Bacteria > other Gammaproteobacteria > Francisella)
Derived from the reference map by orthology, which does not show that the pathway is active here.

Reactions:
- L-Tyrosine => L-Tyrosyl-tRNA(Tyr). ATP + L-Tyrosine + tRNA(Tyr) <=> AMP + Diphosphate + L-Tyrosyl-tRNA(Tyr) (R02918, EC 6.1.1.1). Catalysed by tyrosyl-tRNA synthetase: tyrS (RO31_0786).
- L-Alanine => L-Alanyl-tRNA. ATP + L-Alanine + tRNA(Ala) <=> AMP + Diphosphate + L-Alanyl-tRNA (R03038, EC 6.1.1.7). Catalysed by alanyl-tRNA synthetase: alaS (RO31_1270).
- L-Arginine => L-Arginyl-tRNA(Arg). ATP + L-Arginine + tRNA(Arg) <=> AMP + Diphosphate + L-Arginyl-tRNA(Arg) (R03646, EC 6.1.1.19). Catalysed by arginyl-tRNA synthetase: argS (RO31_0527).
- L-Asparaginyl-tRNA(Asn) => L-Aspartyl-tRNA(Asn). L-Asparaginyl-tRNA(Asn) + L-Glutamate + Orthophosphate + ADP <=> L-Aspartyl-tRNA(Asn) + L-Glutamine + ATP + H2O (R04212, EC 6.3.5.6). Catalysed by aspartyl-tRNA(Asn)/glutamyl-tRNA(Gln) amidotransferase subunit A: gatA (RO31_0023); aspartyl-tRNA(Asn)/glutamyl-tRNA(Gln) amidotransferase subunit B: gatB (RO31_0024); aspartyl-tRNA(Asn)/glutamyl-tRNA(Gln) amidotransferase subunit C: gatC (RO31_0022).
- L-Cysteine => L-Cysteinyl-tRNA(Cys). ATP + L-Cysteine + tRNA(Cys) <=> AMP + Diphosphate + L-Cysteinyl-tRNA(Cys) (R03650, EC 6.1.1.16). Catalysed by cysteinyl-tRNA synthetase: cysS (RO31_1899).
- L-Glutamine => Glutaminyl-tRNA. ATP + L-Glutamine + tRNA(Gln) <=> AMP + Diphosphate + Glutaminyl-tRNA (R03652, EC 6.1.1.18). Catalysed by glutaminyl-tRNA synthetase: glnS (RO31_0508).
- Glutaminyl-tRNA => L-Glutamyl-tRNA(Gln). Glutaminyl-tRNA + L-Glutamate + Orthophosphate + ADP <=> L-Glutamyl-tRNA(Gln) + L-Glutamine + ATP + H2O (R03905, EC 6.3.5.7). Catalysed by aspartyl-tRNA(Asn)/glutamyl-tRNA(Gln) amidotransferase subunit A: gatA; aspartyl-tRNA(Asn)/glutamyl-tRNA(Gln) amidotransferase subunit B: gatB; aspartyl-tRNA(Asn)/glutamyl-tRNA(Gln) amidotransferase subunit C: gatC.
- Glycine => Glycyl-tRNA(Gly). ATP + Glycine + tRNA(Gly) <=> AMP + Diphosphate + Glycyl-tRNA(Gly) (R03654, EC 6.1.1.14). Catalysed by glycyl-tRNA synthetase alpha chain: glyQ (RO31_0472); glycyl-tRNA synthetase beta chain: glyS (RO31_0877).
- L-Histidine => L-Histidyl-tRNA(His). ATP + L-Histidine + tRNA(His) <=> AMP + Diphosphate + L-Histidyl-tRNA(His) (R03655, EC 6.1.1.21). Catalysed by histidyl-tRNA synthetase: hisS (RO31_0057).
- L-Isoleucine => L-Isoleucyl-tRNA(Ile). ATP + L-Isoleucine + tRNA(Ile) <=> AMP + Diphosphate + L-Isoleucyl-tRNA(Ile) (R03656, EC 6.1.1.5). Catalysed by isoleucyl-tRNA synthetase: ileS (RO31_1051).
- L-Leucine => L-Leucyl-tRNA. ATP + L-Leucine + tRNA(Leu) <=> AMP + Diphosphate + L-Leucyl-tRNA (R03657, EC 6.1.1.4). Catalysed by leucyl-tRNA synthetase: leuS (RO31_1142).
- L-Lysine => L-Lysyl-tRNA. ATP + L-Lysine + tRNA(Lys) <=> AMP + Diphosphate + L-Lysyl-tRNA (R03658, EC 6.1.1.6). Catalysed by lysyl-tRNA synthetase, class II: lysS (RO31_0219).
- L-Methionine => L-Methionyl-tRNA. ATP + L-Methionine + tRNA(Met) <=> AMP + Diphosphate + L-Methionyl-tRNA (R03659, EC 6.1.1.10). Catalysed by methionyl-tRNA synthetase: metG (RO31_1509).
- L-Methionyl-tRNA + 10-Formyltetrahydrofolate <=> Tetrahydrofolate + N-Formylmethionyl-tRNA (R03940, EC 2.1.2.9). Catalysed by methionyl-tRNA formyltransferase: fmt (RO31_1063).
- L-Phenylalanine => L-Phenylalanyl-tRNA(Phe). ATP + L-Phenylalanine + tRNA(Phe) <=> AMP + Diphosphate + L-Phenylalanyl-tRNA(Phe) (R03660, EC 6.1.1.20). Catalysed by phenylalanyl-tRNA synthetase alpha chain: pheS (RO31_1158); phenylalanyl-tRNA synthetase beta chain: pheT (RO31_1157).
- L-Proline => L-Prolyl-tRNA(Pro). ATP + L-Proline + tRNA(Pro) <=> AMP + Diphosphate + L-Prolyl-tRNA(Pro) (R03661, EC 6.1.1.15). Catalysed by prolyl-tRNA synthetase: proS (RO31_1657).
- L-Serine => L-Seryl-tRNA(Ser). ATP + L-Serine + tRNA(Ser) <=> AMP + Diphosphate + L-Seryl-tRNA(Ser) (R03662, EC 6.1.1.11). Catalysed by seryl-tRNA synthetase: serS (RO31_1553).
- L-Threonine => L-Threonyl-tRNA(Thr). ATP + L-Threonine + tRNA(Thr) <=> AMP + Diphosphate + L-Threonyl-tRNA(Thr) (R03663, EC 6.1.1.3). Catalysed by threonyl-tRNA synthetase: thrS (RO31_0940).
- L-Tryptophan => L-Tryptophanyl-tRNA(Trp). ATP + L-Tryptophan + tRNA(Trp) <=> AMP + Diphosphate + L-Tryptophanyl-tRNA(Trp) (R03664, EC 6.1.1.2). Catalysed by tryptophanyl-tRNA synthetase: trpS (RO31_1748).
- L-Valine => L-Valyl-tRNA(Val). ATP + L-Valine + tRNA(Val) <=> AMP + Diphosphate + L-Valyl-tRNA(Val) (R03665, EC 6.1.1.9). Catalysed by valyl-tRNA synthetase: valS (RO31_0338).
- L-Aspartate => L-Aspartyl-tRNA(Asp). tRNA(Asp) + L-Aspartate + ATP <=> L-Aspartyl-tRNA(Asp) + Diphosphate + AMP (R05577, EC 6.1.1.12). Catalysed by aspartyl-tRNA synthetase: aspS (RO31_0008).
- L-Glutamate => L-Glutamyl-tRNA(Glu). tRNA(Glu) + L-Glutamate + ATP <=> L-Glutamyl-tRNA(Glu) + Diphosphate + AMP (R05578, EC 6.1.1.17). Catalysed by glutamyl-tRNA synthetase: gltX (RO31_0346).
- L-Serine => L-Seryl-tRNA(Sec). ATP + L-Serine + tRNA(Sec) <=> AMP + Diphosphate + L-Seryl-tRNA(Sec) (R08218, EC 6.1.1.11). Catalysed by seryl-tRNA synthetase: serS.

Other genes on the map:
- RO31_1501: tRNA-Ala [K14218]
- RO31_1569: tRNA-Ala [K14218]
- RO31_2010: tRNA-Ala [K14218]
- RO31_0924: tRNA-Arg [K14219]
- RO31_1746: tRNA-Arg [K14219]
- RO31_2000: tRNA-Arg [K14219]
- RO31_1650: tRNA-Asn [K14220]
- RO31_2146: tRNA-Asp [K14221]
- RO31_1640: tRNA-Cys [K14222]
- RO31_0308: tRNA-Gln [K14223]
- RO31_0350: tRNA-Glu [K14224]
- RO31_0157: tRNA-Gly [K14225]
- RO31_1641: tRNA-Gly [K14225]
- RO31_1747: tRNA-Gly [K14225]
- RO31_0925: tRNA-His [K14226]
- RO31_1502: tRNA-Ile [K14227]
- RO31_1570: tRNA-Ile [K14227]
- RO31_2011: tRNA-Ile [K14227]
- RO31_0087: tRNA-Leu [K14228]
- RO31_0926: tRNA-Leu [K14228]
- RO31_1639: tRNA-Leu [K14228]
- RO31_1692: tRNA-Leu [K14228]
- RO31_1550: tRNA-Lys [K14229]
- RO31_0052: tRNA-Met [K14230]
- RO31_1839: tRNA-Met [K14230]
- RO31_1932: tRNA-Met [K14230]
- RO31_0922: tRNA-Phe [K14231]
- RO31_0923: tRNA-Pro [K14232]
- RO31_0865: tRNA-Ser [K14233]
- RO31_0982: tRNA-Ser [K14233]
- RO31_1508: tRNA-Ser [K14233]
- RO31_0158: tRNA-Thr [K14234]
- RO31_2147: tRNA-Thr [K14234]
- RO31_0160: tRNA-Trp [K14235]
- RO31_0156: tRNA-Tyr [K14236]
- RO31_0801: tRNA-Val [K14237]
- RO31_1059: tRNA-Val [K14237]
- RO31_1507: tRNA-Val [K14237]

Name of this pathway: Aminoacyl-tRNA biosynthesis - Francisella tularensis subsp. tularensis SCHU S4 NR-28534
KEGG pathway ftq00970
Class: Genetic Information Processing > Translation
